Ubiquinone and other terpenoid-quinone biosynthesis in Micrococcus luteus NCTC 2665
Subsystem of AGORA 1.03 Micrococcus luteus NCTC 2665, a genome-scale metabolic model of Micrococcus luteus NCTC 2665. It holds 19 reactions and 10 genes.

1. S-adenosylmethione:2-demthylmenaquinole methyltransferase (menaquinone 8) (AMMQLT8), EC 2.1.1.163
   2-Demethylmenaquinol 8 + S-Adenosyl-L-methionine -> S-Adenosyl-L-homocysteine + H+ + Menaquinol 8  (cytosol)
   Genes: 465515.4.peg.2137

2. Chorismate pyruvate lyase (CHRPL), EC 4.1.3.40
   chorismate -> 4-hydroxybenzoate + pyruvate  (cytosol)

3. Hydroxybenzoate octaprenyltransferase (HBZOPT), EC 2.5.1.39
   4-hydroxybenzoate + all-trans-Octaprenyl diphosphate -> 3-Octaprenyl-4-hydroxybenzoate + Diphosphate  (cytosol)

4. Octaprenyl-hydroxybenzoate decarboxylase (OPHBDC), EC 4.1.1.98
   3-Octaprenyl-4-hydroxybenzoate + H+ -> 2-Octaprenylphenol + CO2  (cytosol)

5. 2-Octaprenylphenol hydroxylase (anaerobic) (OPHHX3)
   2-Octaprenylphenol + 2 ATP + 3 H2O + NAD+ -> 2-Octaprenyl-6-hydroxyphenol + 2 ADP + 3 H+ + NADH + 2 phosphate  (cytosol)

6. 2-octaprenyl-6-hydroxyphenol methylase (OHPHM), EC 2.1.1.222
   2-Octaprenyl-6-hydroxyphenol + S-Adenosyl-L-methionine -> 2-Octaprenyl-6-methoxyphenol + S-Adenosyl-L-homocysteine + H+  (cytosol)

7. 2-octaprenyl-6-methoxyphenol hydroxylase (anaerobic) (OMPHHX3)
   2-Octaprenyl-6-methoxyphenol + 2 ATP + 3 H2O + NAD+ -> 2-Octaprenyl-6-methoxy-1,4-benzoquinol + 2 ADP + 3 H+ + NADH + 2 phosphate  (cytosol)

8. 2-Octaprenyl-6-methoxy-benzoquinol methylase (OMBZLM), EC 2.1.1.201
   2-Octaprenyl-6-methoxy-1,4-benzoquinol + S-Adenosyl-L-methionine -> 2-Octaprenyl-3-methyl-6-methoxy- 1,4-benzoquinol + S-Adenosyl-L-homocysteine + H+  (cytosol)
   Genes: 465515.4.peg.2137

9. 2-Octaprenyl-3-methyl-6-methoxy-1,4-benzoquinol hydroxylase (anaerobic) (OMMBLHX3)
   2-Octaprenyl-3-methyl-6-methoxy- 1,4-benzoquinol + 2 ATP + 3 H2O + NAD+ -> 2-Octaprenyl-3-methyl-5-hydroxy-6-methoxy-1,4-benzoquinol + 2 ADP + 3 H+ + NADH + 2 phosphate  (cytosol)

10. 3-Dimethylubiquinonol 3-methyltransferase (DMQMT), EC 2.1.1.64
   2-Octaprenyl-3-methyl-5-hydroxy-6-methoxy-1,4-benzoquinol + S-Adenosyl-L-methionine -> S-Adenosyl-L-homocysteine + H+ + Ubiquinol-8  (cytosol)

11. isochorismate synthase (ICHORS), EC 5.4.4.2
   chorismate <-> Isochorismate  (cytosol)
   Genes: 465515.4.peg.2059

12. 2-succinyl-5-enolpyruvyl-6-hydroxy-3-cyclohexene-1-carboxylic-acid synthase (SEPHCHS)
   2-Oxoglutarate + H+ + Isochorismate -> 2-Succinyl-5-enolpyruvyl-6-hydroxy-3-cyclohexene-1-carboxylate + CO2  (cytosol)
   Genes: 465515.4.peg.1712

13. 2-succinyl-6-hydroxy-2,4-cyclohexadiene-1-carboxylate synthase (SHCHCS3), EC 4.2.99.20
   2-Succinyl-5-enolpyruvyl-6-hydroxy-3-cyclohexene-1-carboxylate -> 2-Succinyl-6-hydroxy-2,4-cyclohexadiene-1-carboxylate + pyruvate  (cytosol)
   Genes: unknown gene

14. O-succinylbenzoate-CoA synthase (SUCBZS), EC 4.2.1.113
   2-Succinyl-6-hydroxy-2,4-cyclohexadiene-1-carboxylate -> H2O + o-Succinylbenzoate  (cytosol)
   Genes: 465515.4.peg.1715

15. o-succinylbenzoate-CoA ligase (SUCBZL), EC 6.2.1.26
   ATP + CoA + o-Succinylbenzoate -> AMP + Diphosphate + O-Succinylbenzoyl-CoA  (cytosol)
   Genes: 465515.4.peg.1729

16. 1,4-dihydroxy-2-naphthoyl-CoA synthase (DHNAS)
   H+ + O-Succinylbenzoyl-CoA -> 1,4-Dihydroxy-2-naphthoyl-CoA + H2O  (cytosol)
   Genes: 465515.4.peg.1727

17. 1,4-dihydroxy-2-naphthoyl-CoA hydrolase (NCOAH)
   1,4-Dihydroxy-2-naphthoyl-CoA + H2O -> CoA + 1,4-Dihydroxy-2-naphthoate + H+  (cytosol)
   Genes: 465515.4.peg.1053

18. 1,4-dihydroxy-2-naphthoate octaprenyltransferase (DHNAOT)
   1,4-Dihydroxy-2-naphthoate + all-trans-Octaprenyl diphosphate -> 2-Demethylmenaquinone 8 + CO2 + H+ + Diphosphate  (cytosol)
   Genes: 465515.4.peg.1730

19. naphthoate synthase (NPHS), EC 4.1.3.36
   O-Succinylbenzoyl-CoA -> CoA + 1,4-Dihydroxy-2-naphthoate  (cytosol)
   Genes: g.1629.peg.470 or g.1629.peg.1437